GCF_016027455.1 (allons42/eBiota): Glycine, serine and threonine metabolism
Organism: an organism or community that the file does not name
5 reactions and 6 genes.
The model file names no subsystems; reactions are grouped by the subsystem or pathway that their identifiers have in BiGG, VMH, KEGG or MetaCyc, so a group may be only a fragment of its pathway.

- Betaine aldehyde + H2O + NAD+ => Glycine betaine + 2 H+ + NADH in the cytosol. Betaine-aldehyde dehydrogenase (EC 1.2.1.8), encoded by WP_006027418.1 or WP_006028748.1.
- Glycine betaine + L-Homocysteine => L-Methionine + N,N-Dimethylglycine in the cytosol. Betaine-homocysteine S-methyltransferase (EC 2.1.1.5), no gene assigned.
- FAD + H2O + N,N-Dimethylglycine <=> FADH2 + Formaldehyde + Sarcosine in the cytosol. DMGDH, no gene assigned.
- 2-Oxobutanoate + CoA + NAD+ => CO2 + NADH + Propanoyl-CoA in the cytosol. 2-Oxobutanoate dehydrogenase, cytosolic, encoded by WP_006029713.1 and WP_009914162.1 and WP_009914163.1.
- L-Serine => H+ + Pyruvate + Ammonia in the cytosol. SER AL (EC 4.3.1.19), encoded by WP_006024557.1.